Path2Models BMID000000142554: Porphyrin and chlorophyll metabolism
Organism: Chroococcidiopsis thermalis PCC 7203
63 reactions and 49 genes.
The model assigns no subsystems; reactions are grouped by the KEGG pathway of their KEGG reaction, so a group may be only a fragment of its pathway. Arrows are two-way because the pipeline did not curate directions.

1. Bilirubin:NAD+ oxidoreductase (MNXR5441_i), EC 1.3.1.24
   H(+) + NADH(2-) + biliverdin(2-) <=> bilirubin(2-) + NAD(+)  (intracellular)
   Genes: Chro_2639

2. Bilirubin:NADP+ oxidoreductase (MNXR956_i), EC 1.3.1.24
   H(+) + biliverdin(2-) + NADPH <=> NADP(+) + bilirubin(2-)  (intracellular)
   Genes: Chro_2639

3. magnesium-protoporphyrin-IX 13-monomethyl ester,NADPH:oxygen oxidoreductase (hydroxylating) (MNXR37661_i), EC 1.14.13.81
   2 H2O + NADP(+) + divinyl protochlorophyllide a <=> H(+) + dioxygen + NADPH + 131-oxo-magnesium-protoporphyrin IX 13-monomethyl ester  (intracellular)
   Genes: Chro_1308

4. magnesium-protoporphyrin-IX 13-monomethyl ester,NADPH:oxygen oxidoreductase (hydroxylating) (MNXR37660_i), EC 1.14.13.81
   2 H2O + NADP(+) + 131-oxo-magnesium-protoporphyrin IX 13-monomethyl ester <=> H(+) + dioxygen + NADPH + 131-hydroxy-magnesium-protoporphyrin IX 13-monomethyl ester  (intracellular)
   Genes: Chro_1308

5. magnesium-protoporphyrin-IX 13-monomethyl ester,NADPH:oxygen oxidoreductase (hydroxylating) (MNXR51738_i), EC 1.14.13.81
   H2O + NADP(+) + 131-hydroxy-magnesium-protoporphyrin IX 13-monomethyl ester <=> H(+) + dioxygen + NADPH + magnesium-protoporphyrin IX 13-monomethyl ester  (intracellular)
   Genes: Chro_1308

6. S-adenosyl-L-methionine:magnesium-protoporphyrin-IX O-methyltransferase (MNXR51131_i), EC 2.1.1.11
   S-adenosyl-L-homocysteine + magnesium-protoporphyrin IX 13-monomethyl ester <=> S-adenosyl-L-methionine + Mg-protoporphyrin  (intracellular)
   Genes: Chro_5512

7. coproporphyrinogen-III:S-adenosyl-L-methionine oxidoreductase(decarboxylating) (MNXR1273_i), EC 1.3.99.22
   2 CO(2) + 2 5'-deoxyadenosine + protoporphyrinogen(2-) + 2 L-methionine zwitterion <=> 2 S-adenosyl-L-methionine + coproporphyrinogen III(4-)  (intracellular)
   Genes: Chro_2862 or Chro_5212

8. S-adenosyl-L-methionine:uroporphyrin-III C-methyltransferase (MNXR32574_i), EC 2.1.1.107
   H(+) + 2 S-adenosyl-L-homocysteine + dihydrosirohydrochlorin <=> 2 S-adenosyl-L-methionine + uroporphyrinogen III(8-)  (intracellular)
   Genes: Chro_2902 or Chro_5225

9. S-adenosyl-L-methionine:cobalt-factor-II C20-methyltransferase (MNXR59918_i), EC 2.1.1.151
   H(+) + S-adenosyl-L-homocysteine + cobalt-factor III <=> S-adenosyl-L-methionine + cobalt-sirohydrochlorin  (intracellular)
   Genes: Chro_3049

10. R05809 (MNXR30917_i), EC 2.1.1.131
   S-adenosyl-L-homocysteine + cobalt-precorrin 4 <=> S-adenosyl-L-methionine + cobalt-precorrin 3  (intracellular)
   Genes: Chro_0454

11. cobalt-precorrin-4 methyltransferase (MNXR30918_i), EC 2.1.1.133
   H(+) + S-adenosyl-L-homocysteine + cobalt-precorrin 5 <=> S-adenosyl-L-methionine + cobalt-precorrin 4  (intracellular)
   Genes: Chro_4901

12. S-adenosyl-L-methionine:precorrin-7 C15-methyltransferase (C-12-decarboxylating) (MNXR60513_i), EC 2.1.1.196
   H(+) + S-adenosyl-L-homocysteine + cobalt-precorrin-8X <=> S-adenosyl-L-methionine + cobalt-precorrin-7  (intracellular)
   Genes: Chro_0208

13. S-adenosyl-L-methionine:precorrin-4 C20-methyltransferase (MNXR32098_i), EC 2.1.1.130
   H(+) + precorrin-3A(7-) + S-adenosyl-L-homocysteine <=> S-adenosyl-L-methionine + dihydrosirohydrochlorin  (intracellular)
   Genes: Chro_3049

14. S-adenosyl-L-methionine:precorrin-3B C17-methyltransferase (MNXR4114_i), EC 2.1.1.131
   2 H(+) + precorrin-4(8-) + S-adenosyl-L-homocysteine <=> precorrin-3B(7-) + S-adenosyl-L-methionine  (intracellular)
   Genes: Chro_0454

15. S-adenosyl-L-methionine:precorrin-4 C11 methyltransferase (MNXR4113_i), EC 2.1.1.133
   H(+) + precorrin-5(8-) + S-adenosyl-L-homocysteine <=> precorrin-4(8-) + S-adenosyl-L-methionine  (intracellular)
   Genes: Chro_4901

16. S-Adenosyl-L-methionine:1-precorrin-6Y C5,15-methyltransferase (C-12-decarboxylating) (MNXR32100_i), EC 2.1.1.132
   2 H(+) + CO(2) + precorrin-8X(7-) + 2 S-adenosyl-L-homocysteine <=> 2 S-adenosyl-L-methionine + precorrin-6B  (intracellular)
   Genes: Chro_4978

17. S-adenosyl-L-methionine:cobalt-precorrin-5B (C1)-methyltransferase (MNXR60511_i), EC 2.1.1.195
   2 H(+) + S-adenosyl-L-homocysteine + cobalt-precorrin-6A <=> S-adenosyl-L-methionine + Cobalt-precorrin 5B  (intracellular)
   Genes: Chro_4893

18. cobalt-precorrin 5A acylhydrolase (MNXR60510_i), EC 3.7.1.12
   H(+) + acetaldehyde + Cobalt-precorrin 5B <=> 2 H(+) + H2O + cobalt-precorrin 5  (intracellular)
   Genes: Chro_0454

19. precorrin-6Y:NADP+ oxidoreductase (MNXR32809_i), EC 1.3.1.54
   H(+) + H(+) + precorrin-6A + NADPH <=> NADP(+) + precorrin-6B  (intracellular)
   Genes: Chro_3373

20. chlorophyllide-a:NADP+ 7,8-oxidoreductase (MNXR60061_i), EC 1.3.1.33
   H(+) + NADPH + divinyl protochlorophyllide a <=> Divinyl chlorophyllide a + NADP(+)  (intracellular)
   Genes: Chro_4371

21. Chlorophyllide-a:NADP+ 7,8-oxidoreductase (MNXR38018_i), EC 1.3.1.33
   H(+) + NADPH + monovinyl protochlorophyllide a <=> NADP(+) + chlorophyllide a  (intracellular)
   Genes: Chro_4371 or Chro_0243 or Chro_4522 or Chro_4524

22. chlorophyllide-a:phytyl-diphosphate phytyltransferase (MNXR56266_i), EC 2.5.1.62, 3.1.1.14
   H(+) + diphosphate(3-) + chlorophyll a <=> H(+) + chlorophyllide a + Phytyl diphosphate  (intracellular)
   Genes: Chro_5252

23. ATP-dependent ferredoxin:protochlorophyllide-a 7,8-oxidoreductase (MNXR60060_i), EC 1.3.7.7
   reduced ferredoxin + 2 ATP + chlorophyllide a <=> oxidized ferredoxin + 2 ADP + 2 phosphate + monovinyl protochlorophyllide a  (intracellular)
   Genes: Chro_0243 or Chro_4522 or Chro_4524 or Chro_4371

24. (3Z)-phycocyanobilin:ferredoxin oxidoreductase (MNXR59920_i), EC 1.3.7.5
   reduced ferredoxin + biliverdin(2-) <=> oxidized ferredoxin + (3Z)-Phycocyanobilin  (intracellular)
   Genes: Chro_2660

25. chlorophyll chlorophyllidohydrolase (MNXR37702_i), EC 3.1.1.14
   H2O + chlorophyll a <=> H(+) + phytol + chlorophyllide a  (intracellular)
   Genes: Chro_5252

26. chlorophyll chlorophyllidohydrolase (MNXR61028_i), EC 3.1.1.14
   H(+) + phytol + chlorophyllide b <=> chlorophyll b + H2O  (intracellular)
   Genes: Chro_5252

27. chlorophyllide-b:phytyl-diphosphate phytyltransferase (MNXR61027_i), EC 2.5.1.-, 2.5.1.62
   H(+) + chlorophyll b + diphosphate(3-) <=> H(+) + Phytyl diphosphate + chlorophyllide b  (intracellular)
   Genes: Chro_5252

28. L-glutamate-semialdehyde: NADP+ oxidoreductase(L-glutamyl-tRNA(Glu)-forming) (MNXR48203_i), EC 1.2.1.70
   H(+) + NADPH + L-glutamyl-tRNA(Glu) <=> (S)-4-amino-5-oxopentanoic acid zwitterion + NADP(+) + tRNA(Glu)  (intracellular)
   Genes: Chro_5406

29. (S)-4-Amino-5-oxopentanoate 4,5-aminomutase (MNXR2422_i), EC 5.4.3.8
   5-aminolevulinate <=> (S)-4-amino-5-oxopentanoic acid zwitterion  (intracellular)
   Genes: Chro_0279

30. R05812 (MNXR55165_i), EC 1.3.1.54
   H(+) + cobalt-precorrin-6A + NADPH <=> NADP(+) + cobalt-dihydro-precorrin 6  (intracellular)
   Genes: Chro_3373

31. R09058 (MNXR61022_i)
   3 H(+) + H(+) + Geranylgeranyl diphosphate + 3 NADPH + Bacteriochlorophyllide a <=> diphosphate(3-) + bacteriochlorophyll a + 3 NADP(+)  (intracellular)
   Genes: Chro_5252 or Chro_3960

32. R09057 (MNXR61021_i)
   3 H(+) + Bacteriochlorophyllide b + Geranylgeranyl diphosphate + 3 NADPH <=> diphosphate(3-) + 3 NADP(+) + Bacterio-chlorophyll b  (intracellular)
   Genes: Chro_5252 or Chro_3960

33. protoheme IX farnesyltransferase (MNXR55622_i), EC 2.5.1.-
   H2O + heme b + Farnesyl diphosphate <=> diphosphate(3-) + ferroheme o  (intracellular)
   Genes: Chro_4047

34. R07412 (MNXR2936_i)
   ferroheme o <=> heme a  (intracellular)
   Genes: Chro_4048

35. L-glutamate:tRNA(Glu) ligase (AMP-forming) (MNXR48752_i), EC 6.1.1.17, 6.1.1.24
   ATP + L-glutamate + tRNA(Glu) <=> diphosphate(3-) + AMP + L-glutamyl-tRNA(Glu)  (intracellular)
   Genes: Chro_4361

36. R05222 (MNXR356_i), EC 2.7.7.62
   H(+) + GTP + adenosylcobinamide phosphate(1-) <=> diphosphate(3-) + adenosylcobinamide-GDP  (intracellular)
   Genes: Chro_5088

37. R05223 (MNXR496_i), EC 2.7.8.26
   H(+) + GMP(3-) + adenosylcobalamin <=> adenosylcobinamide-GDP + alpha-ribazole  (intracellular)
   Genes: Chro_4168

38. sirohydrochlorin cobalt-lyase (MNXR59917_i), EC 4.99.1.3
   H(+) + cobalt-sirohydrochlorin <=> Co(2+) + sirohydrochlorin  (intracellular)
   Genes: Chro_3008

39. hydrogenobyrinic-acid-a,c-diamide:cobalt cobalt-ligase (ADP-forming) (MNXR55153_i), EC 6.6.1.2
   H2O + ATP + Co(2+) + hydrogenobyrinate a,c-diamide <=> 3 H(+) + ADP + phosphate + cob(II)yrinic acid a,c diamide(4-)  (intracellular)
   Genes: Chro_0274

40. cobyrinate:L-glutamine amido-ligase (ADP-forming) (MNXR36227_i), EC 6.3.5.11
   2 H(+) + 2 ADP + 2 L-glutamate + 2 phosphate + cob(II)yrinic acid a,c diamide(4-) <=> cob(II)yrinate(6-) + 2 H2O + 2 ATP + 2 L-glutamine zwitterion  (intracellular)
   Genes: Chro_0753

41. R05814 (MNXR55166_i), EC 5.4.1.2
   cob(II)yrinate(6-) <=> cobalt-precorrin-8X  (intracellular)
   Genes: Chro_1234 or Chro_4979 or Chro_5651

42. R05224 (MNXR36169_i), EC 6.3.5.9
   2 H2O + 2 ATP + 2 L-glutamine zwitterion + hydrogenobyrinate <=> 2 H(+) + 2 ADP + 2 L-glutamate + 2 phosphate + hydrogenobyrinate a,c-diamide  (intracellular)
   Genes: Chro_0753

43. R05225 (MNXR36170_i), EC 6.3.5.10
   4 H(+) + 4 ADP + adenosylcobyrate + 4 L-glutamate + 4 phosphate <=> adenosylcob(III)yrinate a,c-diamide + 4 H2O + 4 ATP + 4 L-glutamine zwitterion  (intracellular)
   Genes: Chro_5552

44. ATP:cob(I)yrinic acid-a,c-diamide Cobeta-adenosyltransferase (MNXR55175_i), EC 2.5.1.17
   H(+) + ATP + Cob(I)yrinate a,c diamide <=> adenosylcob(III)yrinate a,c-diamide + triphosphate(4-)  (intracellular)
   Genes: Chro_0249 or Chro_2387 or Chro_2546

45. ATP:cobinamide Cobeta-adenosyltransferase (MNXR1053_i), EC 2.5.1.17
   H(+) + cob(I)inamide + ATP <=> triphosphate(4-) + adenosylcobinamide  (intracellular)
   Genes: Chro_0249 or Chro_2387 or Chro_2546

46. R05221 (MNXR495_i), EC 2.7.1.156
   H(+) + ADP + adenosylcobinamide phosphate(1-) <=> ATP + adenosylcobinamide  (intracellular)
   Genes: Chro_5088

47. R06558 (MNXR60183_i), EC 2.7.1.156
   H(+) + GTP + adenosylcobinamide <=> H(+) + GDP(2-) + adenosylcobinamide phosphate(1-)  (intracellular)
   Genes: Chro_5088

48. adenosylcobyric acid:(R)-1-aminopropan-2-yl phosphate ligase (MNXR469_i), EC 6.3.1.10
   H(+) + ADP + adenosylcobinamide phosphate(1-) + phosphate <=> (R)-1-ammoniopropan-2-yl phosphate(1-) + ATP + adenosylcobyrate  (intracellular)
   Genes: Chro_4985

49. adenosylcobyric acid:(R)-1-aminopropan-2-ol ligase (ADP-forming) (MNXR468_i), EC 6.3.1.10
   H(+) + adenosylcobinamide + ADP + phosphate <=> (2R)-2-hydroxypropylammonium + ATP + adenosylcobyrate  (intracellular)
   Genes: Chro_4985

50. adenosylcobinamide amidohydrolase (MNXR494_i), EC 3.5.1.90
   H2O + adenosylcobinamide <=> (2R)-2-hydroxypropylammonium + adenosylcobyrate  (intracellular)
   Genes: Chro_4985

51. Uroporphyrinogen-III carboxy-lyase (MNXR5288_i), EC 4.1.1.37
   4 H(+) + uroporphyrinogen III(8-) <=> 4 CO(2) + coproporphyrinogen III(4-)  (intracellular)
   Genes: Chro_2939

52. Coproporphyrinogen:oxygen oxidoreductase(decarboxylating) (MNXR1272_i), EC 1.3.3.3
   2 H(+) + dioxygen + coproporphyrinogen III(4-) <=> 2 CO(2) + 2 H2O + protoporphyrinogen(2-)  (intracellular)
   Genes: Chro_5212 or Chro_2862

53. Uroporphyrinogen I carboxy-lyase (MNXR5289_i), EC 4.1.1.37
   4 H(+) + uroporphyrinogen I <=> 4 CO(2) + coproporphyrinogen I  (intracellular)
   Genes: Chro_2939

54. Hydroxymethylbilane hydro-lyase(cyclizing) (MNXR5287_i), EC 4.2.1.75
   H2O + uroporphyrinogen III(8-) <=> preuroporphyrinogen(8-)  (intracellular)
   Genes: Chro_2902

55. porphobilinogen:(4-[2-carboxyethyl]-3-[carboxymethyl]pyrrol-2-yl)methyltransferase (hydrolysing) (MNXR2980_i), EC 2.5.1.61, 4.2.1.24, 4.3.1.8
   H2O + 4 porphobilinogen(1-) <=> 4 NH4(+) + preuroporphyrinogen(8-)  (intracellular)
   Genes: Chro_3006

56. Magnesium-protoporphyrin IX chelatase (MNXR55730_i), EC 6.6.1.1
   H2O + ATP + Mg(2+) + Protoporphyrin <=> 3 H(+) + ADP + phosphate + Mg-protoporphyrin  (intracellular)
   Genes: Chro_0984 or Chro_1580 or Chro_1640 or Chro_3199

57. R06268 (MNXR60055_i)
   H2O + an oxidized electron acceptor + magnesium-protoporphyrin IX 13-monomethyl ester <=> AH2 + 131-hydroxy-magnesium-protoporphyrin IX 13-monomethyl ester  (intracellular)
   Genes: Chro_1308

58. R06269 (MNXR60056_i)
   AH2 + 131-oxo-magnesium-protoporphyrin IX 13-monomethyl ester <=> an oxidized electron acceptor + 131-hydroxy-magnesium-protoporphyrin IX 13-monomethyl ester  (intracellular)
   Genes: Chro_1308

59. R06270 (MNXR60057_i)
   AH2 + divinyl protochlorophyllide a <=> an oxidized electron acceptor + 131-oxo-magnesium-protoporphyrin IX 13-monomethyl ester  (intracellular)
   Genes: Chro_1308

60. Hemoglobin:oxygen oxidoreductase (alpha-methylene-oxydizing, hydroxylating) (MNXR59514_i), EC 1.14.99.3
   Fe(3+) + 3 H2O + carbon monoxide(1+) + biliverdin(2-) + FAD + globin <=> FADH2 + 3 dioxygen + hemoglobin  (intracellular)
   Genes: Chro_3999

61. protoheme ferro-lyase (protoporphyrin-forming) (MNXR55401_i), EC 4.99.1.1
   2 H(+) + heme b <=> Fe(2+) + Protoporphyrin  (intracellular)
   Genes: Chro_2904 or Chro_4773

62. 5-aminolevulinate hydro-lyase (adding 5-aminolevulinate and cyclizing; porphobilinogen-forming) (MNXR4380_i), EC 4.2.1.24
   H(+) + 2 H2O + porphobilinogen(1-) <=> 2 5-aminolevulinate  (intracellular)
   Genes: Chro_0407

63. Precorrin 8X 11,12-methylmutase (MNXR32101_i), EC 5.4.1.2
   H(+) + precorrin-8X(7-) <=> hydrogenobyrinate  (intracellular)
   Genes: Chro_1234 or Chro_4979 or Chro_5651